One subsystem of 1341656.4 (emmamglass/Bacterial_Pathogens_GENRE_Database), a genome-scale metabolic model of Francisella tularensis subsp. tularensis str. SCHU S4 substr. NR-28534: 5 reactions and 2 genes.
The model file names no subsystems; reactions are grouped by the subsystem or pathway that their identifiers have in BiGG, VMH, KEGG or MetaCyc, so a group may be only a fragment of its pathway.
Identifiers like ftu:FTT_1382 are KEGG genes, often of other species, which seem to stand in for this genome's matching genes.

1. 1D-myo-Inositol 4-phosphate phosphohydrolase, EC 3.1.3.25
   Inositol 4-phosphate + H2O -> Phosphate + L-Inositol  (cytosol)
   Genes: ftu:FTT_1382

2. CDPdiacylglycerol:myo-inositol 3-phosphatidyltransferase, EC 2.7.8.11
   L-Inositol + CDP-diacylglycerol <-> 1-Phosphatidyl-myo-inositol + CMP + H+  (cytosol)

3. 1-Phosphatidyl-D-myo-inositol inositolphosphohydrolase, EC 3.1.4.3, 4.6.1.13
   H2O + 1-Phosphatidyl-myo-inositol <-> H+ + Inositol 1-phosphate + 1,2-Diacyl-sn-glycerol  (cytosol)

4. 1D-myo-Inositol 1-phosphate phosphohydrolase, EC 3.1.3.25
   Inositol 1-phosphate + H2O -> L-Inositol + Phosphate  (cytosol)
   Genes: ftu:FTT_1382

5. Myo-Inositol-Hexaphosphate 3-Phosphohydrolase, EC 3.1.3.62, 3.1.3.8
   Phytate + H2O <-> Inositol 1,2,4,5,6-pentakisphosphate + Phosphate  (cytosol)
   Genes: hao:PCC7418_2684

Genes: ftu:FTT_1382, hao:PCC7418_2684

Subsystem: Inositol phosphate metabolism